Starch and sucrose metabolism in Streptococcus anginosus CCUG 39159
Subsystem of AGORA2 Streptococcus anginosus CCUG 39159, a genome-scale metabolic model of Streptococcus anginosus CCUG 39159, version 2.01. It holds 17 reactions and 11 genes.

- Maltose + maltotriose → D-glucose + Maltotetraose in the cytosol. Amylomaltase (maltotriose) (EC 2.4.1.25), encoded by HMPREF1043_RS10440.
- Water + alpha-Methyl-D-glucoside ⇌ D-glucose + methanol in the cytosol. beta-glucosidase (methyl-alpha-D-glucoside) (EC 3.2.1.21), encoded by HMPREF1043_RS04565 or HMPREF1043_RS11335.
- Water + beta-Methylglucoside ⇌ D-glucose + methanol in the cytosol. beta-glucosidase (EC 3.2.1.21), encoded by HMPREF1043_RS04565 or HMPREF1043_RS11335.
- 2 Sucrose ⇌ 1F-beta-D-Fructosylsucrose + D-glucose in the cytosol. Sucrose:sucrose 1F-beta-D-fructosyltransferase, encoded by WP_003036469.1 or HMPREF1043_RS06200.
- Maltose + Maltotetraose → D-glucose + maltopentaose in the cytosol. Amylomaltase (maltotetraose) (EC 2.4.1.25), encoded by HMPREF1043_RS10440.
- Maltose + maltopentaose → D-glucose + Maltohexaose in the cytosol. Amylomaltase (maltopentaose) (EC 2.4.1.25), encoded by HMPREF1043_RS10440.
- Maltose + Maltohexaose → D-glucose + maltoheptaose in the cytosol. Amylomaltase (maltohexaose) (EC 2.4.1.25), encoded by HMPREF1043_RS10440.
- maltoheptaose + hydrogenphosphate ⇌ D-Glucose 1-phosphate + Maltohexaose in the cytosol. Maltodextrin phosphorylase (maltoheptaose) (EC 2.4.1.1), encoded by HMPREF1043_RS10435 or WP_003038352.1.
- 3-Phospho-D-glyceroyl phosphate + D-Glucose 1-phosphate ⇌ 3-Phospho-D-glycerate + Alpha-D-Glucose 1,6-bisphosphate in the cytosol. 3 phospho D glyceroyl phosphate alpha D glucose 1 phosphate 6 phosphotransferase, encoded by HMPREF1043_RS09455.
- maltopentaose + hydrogenphosphate ⇌ D-Glucose 1-phosphate + Maltotetraose in the cytosol. Maltodextrin phosphorylase (maltopentaose) (EC 2.4.1.1), encoded by HMPREF1043_RS10435 or WP_003038352.1.
- Maltohexaose + hydrogenphosphate ⇌ D-Glucose 1-phosphate + maltopentaose in the cytosol. Maltodextrin phosphorylase (maltohexaose) (EC 2.4.1.1), encoded by HMPREF1043_RS10435 or WP_003038352.1.
- cellobiose + Water → 2 D-glucose in the cytosol. 1,4-beta-D-Glucan glucohydrolase (EC 3.2.1.21), encoded by HMPREF1043_RS11335 or HMPREF1043_RS04565.
- Water + Sucrose 6-phosphate → D-Fructose + D-Glucose 6-phosphate in the cytosol. beta-fructofuranosidase (EC 3.2.1.26), no gene assigned.
- ADP alpha-D-glucoside(2-) → ADP + Glycogen + proton in the cytosol. glycogen synthase (ADPGlc) (EC 2.4.1.21), encoded by HMPREF1043_RS08380.
- Glycogen + hydrogenphosphate → D-Glucose 1-phosphate in the cytosol. glycogen phosphorylase, encoded by (WP_003038352.1 or HMPREF1043_RS10435) or HMPREF1043_RS08375.
- Water + Maltose 6-phosphate → D-Glucose 6-phosphate + D-glucose in the cytosol. maltose-6-phosphate hydrolase (EC 3.2.1.122), no gene assigned.
- Water + alpha,alpha-Trehalose 6-phosphate → D-Glucose 6-phosphate + D-glucose in the cytosol. trehalose-6-phosphate hydrolase (EC 3.2.1.93), encoded by HMPREF1043_RS01460.

Genes: HMPREF1043_RS10440, HMPREF1043_RS11335, HMPREF1043_RS04565, HMPREF1043_RS09455, WP_003038352.1, HMPREF1043_RS10435, HMPREF1043_RS08375, HMPREF1043_RS08380, WP_003036469.1, HMPREF1043_RS06200, HMPREF1043_RS01460